A KEGG organism pathway
Organism: Burkholderia pseudomallei HBPUB10134a (Prokaryotes > Bacteria > Betaproteobacteria > Burkholderia)
Derived from the reference map by orthology, which does not show that the pathway is active here.

Reactions:
Feruloyl-CoA => 4-Hydroxy-3-methoxyphenyl-beta-hydroxypropanoyl-CoA. Feruloyl-CoA + H2O <=> 4-Hydroxy-3-methoxyphenyl-beta-hydroxypropanoyl-CoA (R05772, EC 4.1.2.61). Catalysed by feruloyl-CoA hydratase/lyase: DR55_4562.
4-Hydroxy-3-methoxyphenyl-beta-hydroxypropanoyl-CoA <=> 4-Hydroxy-3-methoxy-benzaldehyde + Acetyl-CoA (R05773, EC 4.1.2.61). Catalysed by feruloyl-CoA hydratase/lyase: DR55_4562.

Compounds on the reference map, across all species:
Acetyl-CoA; Phosphoenolpyruvate; L-Tryptophan; L-Phenylalanine; Malonyl-CoA; Anthranilate; Benzoate; Cholesterol; p-Coumaroyl-CoA; Chorismate; Prephenate; Caffeoyl-CoA; Feruloyl-CoA; trans-Cinnamate; Shikimate; 2-Methylpropanoyl-CoA; Squalene; 4-Hydroxy-3-methoxy-benzaldehyde; Salicylate; (S)-2,3-Epoxysqualene; Caffeate; Ferulate; Ephedrine; Camptothecin; (+)-(1S,2S)-Pseudoephedrine; N-Methylanthranilate; 3-alpha(S)-Strictosidine; (R)-2-Methylimino-1-phenylpropan-1-ol; N-Acetylanthranilate; Cinchonine; Solanidine; Capsaicin; 4-Hydroxy-3-methoxyphenyl-beta-hydroxypropanoyl-CoA; D-Cathine; Cathinone; Euphol; Hopane-29-acetate; Azadirachtin A; Cucurbitacin B; Cucurbitacin C; Cucurbitacin D; Cucurbitacin E; Cucurbitacin I; Acronycine; Dictamnine; Melicopicine; Peganine; Rutacridone; Skimmianine; Solanine; Tomatidine; Tomatine; Cinchonidine; N-Methylanthraniloyl-CoA; 1,3-Dihydroxy-N-methylacridone; Vanillylamine; 4-Hydroxy-2-quinolone; (-)-Norephedrine; Platydesmine; Pumiloside; Strictosamide; Deoxypumiloside; Cinchoninone; Cinchonamine; Corynantheal; Pyruvophenone; 8-Methyl-6-nonenoic acid; Cucurbitadienol; 11-Oxocucurbitadienol; (6E)-8-Methylnon-6-enoyl-CoA; 19-Hydroxycucurbitadienol; 19,25-Dihydroxycucurbitadienol; Deacetylcucurbitacin C; 11-Carbonyl-20beta-hydroxycucurbitadienol; 11-Carbonyl-2beta,20beta-dihydroxycucurbitadienol; 22-Hydroxycholesterol; 22,26-Dihydroxycholesterol; 16alpha,22,26-Trihydroxycholesterol

The pathway described above: Biosynthesis of various alkaloids - Burkholderia pseudomallei HBPUB10134a
KEGG pathway bpsh00996
Class: Metabolism > Biosynthesis of other secondary metabolites

Related pathways:
Glycolysis / Gluconeogenesis; Steroid biosynthesis; Phenylalanine, tyrosine and tryptophan biosynthesis
